One subsystem of Path2Models BMID000000140495, a genome-scale metabolic model of Synechococcus sp. (strain ATCC 27144 / PCC 6301 / SAUG 1402/1): 21 reactions and 19 genes.
The model assigns no subsystems; reactions are grouped by the KEGG pathway of their KEGG reaction, so a group may be only a fragment of its pathway. Arrows are two-way because the pipeline did not curate directions.

- H(+) + (6R)-5,10-methylenetetrahydrofolate + dUMP + NADPH <-> dTMP + NADP(+) + (6S)-5,6,7,8-tetrahydrofolate in the intracellular. 5,10-methylenetetrahydrofolate,NADPH:dUMP C-methyltransferase (EC 2.1.1.148), encoded by syc0504_d. KEGG R06613.
- (6R)-5,10-methylenetetrahydrofolate + dUMP <-> dTMP + dihydrofolate(2-) in the intracellular. 5,10-Methylenetetrahydrofolate:dUMP C-methyltransferase (EC 2.1.1.45), no gene assigned. KEGG R02101.
- H(+) + dihydrofolate(2-) + NADPH <-> NADP(+) + (6S)-5,6,7,8-tetrahydrofolate in the intracellular. 5,6,7,8-tetrahydrofolate:NADP+ oxidoreductase (EC 1.5.1.3), no gene assigned. KEGG R00939.
- (6R)-5,10-methylenetetrahydrofolate + NADP(+) <-> (6R)-5,10-methenyltetrahydrofolate + NADPH in the intracellular. 5,10-methylenetetrahydrofolate:NADP+ oxidoreductase (EC 1.5.1.5), encoded by syc0759_d or MetaCyc_GCDQ_772_MONOMER. KEGG R01220.
- H2O + N(1)-(5-phospho-D-ribosyl)glycinamide(1-) + (6R)-5,10-methenyltetrahydrofolate <-> 2 H(+) + N(2)-formyl-N(1)-(5-phospho-D-ribosyl)glycinamide(2-) + (6S)-5,6,7,8-tetrahydrofolate in the intracellular. R04326 (EC 2.1.2.2), encoded by syc0584_d or syc0935_d. KEGG R04326.
- H(+) + N(2)-formyl-N(1)-(5-phospho-D-ribosyl)glycinamide(2-) + (6S)-5,6,7,8-tetrahydrofolate <-> 10-formyltetrahydrofolate(2-) + N(1)-(5-phospho-D-ribosyl)glycinamide(1-) in the intracellular. 10-Formyltetrahydrofolate:5'-phosphoribosylglycinamide formyltransferase (EC 2.1.2.2), encoded by syc0584_d or syc0935_d or syc1119_c or MetaCyc_GCDQ_594_MONOMER. KEGG R04325.
- 10-formyltetrahydrofolate(2-) + 5-amino-1-(5-phospho-D-ribosyl)imidazole-4-carboxamide(2-) <-> 5-formamido-1-(5-phospho-D-ribosyl)imidazole-4-carboxamide(2-) + (6S)-5,6,7,8-tetrahydrofolate in the intracellular. 10-Formyltetrahydrofolate:5'-phosphoribosyl-5-amino-4-imidazolecarboxamide formyltransferase (EC 2.1.2.3), encoded by syc1119_c or syc0584_d or syc0935_d or MetaCyc_GCDQ_1146_MONOMER. KEGG R04560.
- (6R)-5,10-methylenetetrahydrofolate + H2O + glycine <-> L-serine + (6S)-5,6,7,8-tetrahydrofolate in the intracellular. 5,10-Methylenetetrahydrofolate:glycine hydroxymethyltransferase (EC 2.1.2.1), encoded by syc1231_d or syc1794_c or MetaCyc_GCDQ_1258_MONOMER or MetaCyc_GCDQ_1259_MONOMER. KEGG R00945.
- NH4(+) + dihydrolipoylprotein + (6R)-5,10-methylenetetrahydrofolate <-> (6S)-5,6,7,8-tetrahydrofolate + S(8)-aminomethyldihydrolipoylprotein in the intracellular. S-aminomethyldihydrolipoylprotein:(6S)-tetrahydrofolate aminomethyltransferase (ammonia-forming) (EC 2.1.2.10), encoded by syc1794_c or syc1231_d. KEGG R04125.
- L-methionine zwitterion + (6S)-5,6,7,8-tetrahydrofolate <-> homocysteine zwitterion + 5-methyltetrahydrofolate(2-) in the intracellular. 5-Methyltetrahydrofolate:L-homocysteine S-methyltransferase (EC 2.1.1.13, 2.1.1.14), encoded by syc0184_c or MetaCyc_GCDQ_190_MONOMER. KEGG R00946.
- 2 H(+) + 2 reduced ferredoxin + (6R)-5,10-methylenetetrahydrofolate <-> 2 oxidized ferredoxin + 5-methyltetrahydrofolate(2-) in the intracellular. 5-methyltetrahydrofolate:ferredoxin oxidoreductase (EC 1.5.7.1), no gene assigned. KEGG R01217.
- H(+) + 5-methyltetrahydrofolate(2-) + dimethyl sulfide <-> trimethylsulfonium + (6S)-5,6,7,8-tetrahydrofolate in the intracellular. Trimethylsulfonium:tetrahydrofolate N-methyltransferase (EC 2.1.1.19), no gene assigned. KEGG R02573.
- H2O + 10-formyltetrahydrofolate(2-) <-> H(+) + formate + (6S)-5,6,7,8-tetrahydrofolate in the intracellular. 10-Formyltetrahydrofolate amidohydrolase (EC 3.5.1.10), encoded by syc0537_d or MetaCyc_GCDQ_546_MONOMER. KEGG R00944.
- ATP + formate + (6S)-5,6,7,8-tetrahydrofolate <-> 10-formyltetrahydrofolate(2-) + ADP + phosphate in the intracellular. Formate:tetrahydrofolate ligase (ADP-forming) (EC 3.5.4.9, 6.3.4.3), encoded by syc0584_d or syc0935_d or syc1119_c or MetaCyc_GCDQ_772_MONOMER. KEGG R00943.
- H2O + (6R)-5,10-methenyltetrahydrofolate <-> H(+) + 10-formyltetrahydrofolate(2-) in the intracellular. 5,10-Methenyltetrahydrofolate 5-hydrolase (decyclizing) (EC 3.5.4.9, 6.3.4.3), encoded by syc0759_d or MetaCyc_GCDQ_772_MONOMER. KEGG R01655.
- (6S)-5,6,7,8-tetrahydrofolate + N-formylmethionyl-tRNA(fMet) <-> 10-formyltetrahydrofolate(2-) + Met-tRNA(Met) in the intracellular. 10-Formyltetrahydrofolate:L-methionyl-tRNA N-formyltransferase (EC 2.1.2.9), encoded by syc1982_d. KEGG R03940.
- D-alanine zwitterion + (6R)-5,10-methylenetetrahydrofolate + H2O <-> 2-methylserine zwitterion + (6S)-5,6,7,8-tetrahydrofolate in the intracellular. 5,10-Methylenetetrahydrofolate:D-alanine 2-hydroxymethyltransferase (EC 2.1.2.7), encoded by syc1231_d or syc1794_c. KEGG R01225.
- H(+) + NADH(2-) + (6R)-5,10-methylenetetrahydrofolate <-> 5-methyltetrahydrofolate(2-) + NAD(+) in the intracellular. 5-methyltetrahydrofolate:NAD+ oxidoreductase (EC 1.5.1.20), encoded by MetaCyc_GCDQ_250_MONOMER. KEGG R07168.
- (6R)-5,10-methylenetetrahydrofolate + NAD(+) <-> NADH(2-) + (6R)-5,10-methenyltetrahydrofolate in the intracellular. 5,10-methylenetetrahydrofolate:NAD+ oxidoreductase (EC 1.5.1.15, 1.5.1.5), encoded by syc0759_d or MetaCyc_GCDQ_772_MONOMER. KEGG R01218.
- H(+) + ATP + 5-Formyltetrahydrofolate <-> H(+) + (6R)-5,10-methenyltetrahydrofolate + ADP + phosphate in the intracellular. 5-Formyltetrahydrofolate cyclo-ligase (ADP-forming) (EC 6.3.3.2), encoded by syc0253_c. KEGG R02301.
- H2O + (6R)-5,10-methenyltetrahydrofolate <-> H(+) + 5-Formyltetrahydrofolate in the intracellular. S-Aminomethyldihydrolipoylprotein:(6S)-tetrahydrofolate aminomethyltransferase (ammonia-forming) (EC 2.1.2.10), encoded by syc1794_c. KEGG R02300.

Genes: syc0584_d, syc0935_d, syc1119_c, MetaCyc_GCDQ_594_MONOMER, MetaCyc_GCDQ_1146_MONOMER, syc0504_d, syc1231_d, syc1794_c, MetaCyc_GCDQ_1258_MONOMER, MetaCyc_GCDQ_1259_MONOMER, syc0184_c, MetaCyc_GCDQ_190_MONOMER, syc0537_d, MetaCyc_GCDQ_546_MONOMER, syc0759_d, MetaCyc_GCDQ_772_MONOMER, syc0253_c, syc1982_d, MetaCyc_GCDQ_250_MONOMER

Subsystem: One carbon pool by folate